Genome-scale model of Yarrowia lipolytica W29 (yhong075-sketch/iyali26_gem): Transport, nucleus
Organism: Yarrowia lipolytica
32 reactions and 1 gene.

reaction | equation | compartment | EC | gene rule | PMID
1D-myo-inositol 1,3,4,5,6-pentakisphosphate diffusion | myo-inositol 1,3,4,5,6-pentakisphosphate [cytoplasm] <-> myo-inositol 1,3,4,5,6-pentakisphosphate [nucleus] | several | - | - | -
2-oxoglutarate transport | 2-oxoglutarate [cytoplasm] <-> 2-oxoglutarate [nucleus] | several | - | - | -
acetate transport | acetate [cytoplasm] <-> acetate [nucleus] | several | - | - | -
acetyl-CoA transport | acetyl-CoA [cytoplasm] <-> acetyl-CoA [nucleus] | several | - | - | -
ADP transport | ADP [cytoplasm] <-> ADP [nucleus] | several | - | - | -
AMP transport | AMP [nucleus] <-> AMP [cytoplasm] | several | - | - | -
ATP diffusion | ATP [cytoplasm] <-> ATP [nucleus] | several | - | - | -
bicarbonate formation | H2O + CO2 <-> H+_p+1 + bicarbonate | nucleus | - | YALI1_F28274g [YALI1F28274g] | -
bicarbonate transport | bicarbonate [cytoplasm] <-> bicarbonate [nucleus] | several | - | - | -
H+ diffusion | H+_p+1 [cytoplasm] <-> H+_p+1 [nucleus] | several | - | - | -
CDP transport | CDP [cytoplasm] <-> CDP [nucleus] | several | - | - | -
CO2 transport | CO2 [nucleus] <-> CO2 [cytoplasm] | several | - | - | -
coenzyme A transport | CoA [cytoplasm] <-> CoA [nucleus] | several | - | - | -
dADP transport | dADP [cytoplasm] <-> dADP [nucleus] | several | - | - | -
dCDP transport | dCDP [cytoplasm] <-> dCDP [nucleus] | several | - | - | -
deamino-NAD+ diffusion | deamido-NAD(+) [cytoplasm] <-> deamido-NAD(+) [nucleus] | several | - | - | -
dGDP transport | dGDP [cytoplasm] <-> dGDP [nucleus] | several | - | - | -
dUDP diffusion | dUDP [cytoplasm] <-> dUDP [nucleus] | several | - | - | -
dUMP transport | dUMP [cytoplasm] <-> dUMP [nucleus] | several | - | - | -
GDP transport | GDP [cytoplasm] <-> GDP [nucleus] | several | - | - | -
hydrogen peroxide transport | hydrogen peroxide [cytoplasm] <-> hydrogen peroxide [nucleus] | several | - | - | -
inositol hexakisphosphate transport | myo-inositol hexakisphosphate [cytoplasm] <-> myo-inositol hexakisphosphate [nucleus] | several | - | - | -
L-glutamate transport | L-glutamate [cytoplasm] <-> L-glutamate [nucleus] | several | - | - | -
L-glutamine transport | L-glutamine [cytoplasm] <-> L-glutamine [nucleus] | several | - | - | -
nicotinamide diffusion | nicotinamide [cytoplasm] <-> nicotinamide [nucleus] | several | - | - | -
NMN transport | NMN [cytoplasm] <-> NMN [nucleus] | several | - | - | -
UMP transport | UMP [cytoplasm] <-> UMP [nucleus] | several | - | - | -
water diffusion | H2O [cytoplasm] <-> H2O [nucleus] | several | - | - | -
1-phosphatidyl-1D-myo-inositol 4,5-bisphosphate transport, nucleus-cytoplasm | 1-phosphatidyl-1D-myo-inositol 4,5-bisphosphate [nucleus] <-> 1-phosphatidyl-1D-myo-inositol 4,5-bisphosphate [cytoplasm] | several | - | - | -
diglyceride transport, nucleus-cytoplasm | diglyceride [nucleus] <-> diglyceride [cytoplasm] | several | - | - | -
S_Adenosyl_L_methionine transport | S Adenosyl L methionine [nucleus] <-> S Adenosyl L methionine [cytoplasm] | several | - | - | -
S_Adenosyl_L_homocysteine transport | S Adenosyl L homocysteine [nucleus] <-> S Adenosyl L homocysteine [cytoplasm] | several | - | - | -